A KEGG organism pathway
Organism: Campylobacter helveticus (Prokaryotes > Bacteria > Campylobacterota > Campylobacter)
Projected from a reference pathway through KEGG orthologs, so not all of it need apply to this organism.

## Reaction sequence 1
1) L-Aspartate => 4-Phospho-L-aspartate. ATP + L-Aspartate <=> ADP + 4-Phospho-L-aspartate (R00480, EC 2.7.2.4). Catalysed by aspartate kinase: lysC (CHELV3228_1312).
2) 4-Phospho-L-aspartate => L-Aspartate 4-semialdehyde. L-Aspartate 4-semialdehyde + Orthophosphate + NADP+ <=> 4-Phospho-L-aspartate + NADPH + H+ (R02291, EC 1.2.1.11). Catalysed by aspartate-semialdehyde dehydrogenase: asd (CHELV3228_1450).
3) L-Aspartate 4-semialdehyde => (2S,4S)-4-Hydroxy-2,3,4,5-tetrahydrodipicolinate. L-Aspartate 4-semialdehyde + Pyruvate <=> (2S,4S)-4-Hydroxy-2,3,4,5-tetrahydrodipicolinate + H2O (R10147, EC 4.3.3.7). Catalysed by 4-hydroxy-tetrahydrodipicolinate synthase: dapA (CHELV3228_0528), ctsP (CHELV3228_1692).
4) (2S,4S)-4-Hydroxy-2,3,4,5-tetrahydrodipicolinate => 2,3,4,5-Tetrahydrodipicolinate. 2,3,4,5-Tetrahydrodipicolinate + NAD+ + H2O <=> (2S,4S)-4-Hydroxy-2,3,4,5-tetrahydrodipicolinate + NADH + H+ (R04198, EC 1.17.1.8). Catalysed by 4-hydroxy-tetrahydrodipicolinate reductase: dapB (CHELV3228_0228). Alternatively: 2,3,4,5-Tetrahydrodipicolinate + NADP+ + H2O <=> (2S,4S)-4-Hydroxy-2,3,4,5-tetrahydrodipicolinate + NADPH + H+ (R04199, EC 1.17.1.8). Catalysed by 4-hydroxy-tetrahydrodipicolinate reductase: dapB.
5) 2,3,4,5-Tetrahydrodipicolinate => N-Succinyl-2-L-amino-6-oxoheptanedioate. Succinyl-CoA + 2,3,4,5-Tetrahydrodipicolinate + H2O <=> CoA + N-Succinyl-2-L-amino-6-oxoheptanedioate (R04365, EC 2.3.1.117). Catalysed by 2,3,4,5-tetrahydropyridine-2,6-dicarboxylate N-succinyltransferase: dapD (CHELV3228_1780).
6) N-Succinyl-2-L-amino-6-oxoheptanedioate => N-Succinyl-LL-2,6-diaminoheptanedioate. N-Succinyl-LL-2,6-diaminoheptanedioate + 2-Oxoglutarate <=> N-Succinyl-2-L-amino-6-oxoheptanedioate + L-Glutamate (R04475, EC 2.6.1.17). Catalysed by acetylornithine/N-succinyldiaminopimelate aminotransferase: argD (CHELV3228_0013).
7) N-Succinyl-LL-2,6-diaminoheptanedioate => LL-2,6-Diaminoheptanedioate. N-Succinyl-LL-2,6-diaminoheptanedioate + H2O <=> Succinate + LL-2,6-Diaminoheptanedioate (R02734, EC 3.5.1.18). Catalysed by succinyl-diaminopimelate desuccinylase: dapE (CHELV3228_1283).
8) LL-2,6-Diaminoheptanedioate <=> meso-2,6-Diaminoheptanedioate (R02735, EC 5.1.1.7). Catalysed by diaminopimelate epimerase: dapF (CHELV3228_1640).
9) meso-2,6-Diaminoheptanedioate => L-Lysine. meso-2,6-Diaminoheptanedioate <=> L-Lysine + CO2 (R00451, EC 4.1.1.20). Catalysed by diaminopimelate decarboxylase: lysA (CHELV3228_1388).

## Reaction sequence 2
1) 5-Phospho-alpha-D-ribose 1-diphosphate => 1-(5-Phospho-D-ribosyl)-ATP. 1-(5-Phospho-D-ribosyl)-ATP + Diphosphate <=> ATP + 5-Phospho-alpha-D-ribose 1-diphosphate (R01071, EC 2.4.2.17). Catalysed by ATP phosphoribosyltransferase: hisG(L) (CHELV3228_0251).
2) 1-(5-Phospho-D-ribosyl)-ATP => Phosphoribosyl-AMP. 1-(5-Phospho-D-ribosyl)-ATP + H2O <=> Phosphoribosyl-AMP + Diphosphate (R04035, EC 3.6.1.31). Catalysed by phosphoribosyl-AMP cyclohydrolase / phosphoribosyl-ATP pyrophosphohydrolase: hisIE (CHELV3228_0261).
3) Phosphoribosyl-AMP => 5-(5-Phospho-D-ribosylaminoformimino)-1-(5-phosphoribosyl)-imidazole-4-carboxamide. Phosphoribosyl-AMP + H2O <=> 5-(5-Phospho-D-ribosylaminoformimino)-1-(5-phosphoribosyl)-imidazole-4-carboxamide (R04037, EC 3.5.4.19). Catalysed by phosphoribosyl-AMP cyclohydrolase / phosphoribosyl-ATP pyrophosphohydrolase: hisIE.
4) 5-(5-Phospho-D-ribosylaminoformimino)-1-(5-phosphoribosyl)-imidazole-4-carboxamide <=> N-(5'-Phospho-D-1'-ribulosylformimino)-5-amino-1-(5''-phospho-D-ribosyl)-4-imidazolecarboxamide (R04640, EC 5.3.1.16). Catalysed by phosphoribosylformimino-5-aminoimidazole carboxamide ribotide isomerase: hisA (CHELV3228_0257).
5) N-(5'-Phospho-D-1'-ribulosylformimino)-5-amino-1-(5''-phospho-D-ribosyl)-4-imidazolecarboxamide => D-erythro-1-(Imidazol-4-yl)glycerol 3-phosphate. N-(5'-Phospho-D-1'-ribulosylformimino)-5-amino-1-(5''-phospho-D-ribosyl)-4-imidazolecarboxamide + L-Glutamine <=> D-erythro-1-(Imidazol-4-yl)glycerol 3-phosphate + 1-(5'-Phosphoribosyl)-5-amino-4-imidazolecarboxamide + L-Glutamate (R04558, EC 4.3.2.10). Catalysed by imidazole glycerol-phosphate synthase subunit HisF: hisF (CHELV3228_0259); imidazole glycerol-phosphate synthase subunit HisH: hisH (CHELV3228_0256).
6) D-erythro-1-(Imidazol-4-yl)glycerol 3-phosphate => 3-(Imidazol-4-yl)-2-oxopropyl phosphate. D-erythro-1-(Imidazol-4-yl)glycerol 3-phosphate <=> 3-(Imidazol-4-yl)-2-oxopropyl phosphate + H2O (R03457, EC 4.2.1.19). Catalysed by imidazoleglycerol-phosphate dehydratase / histidinol-phosphatase: hisBJ (CHELV3228_0253).
7) 3-(Imidazol-4-yl)-2-oxopropyl phosphate => L-Histidinol phosphate. L-Histidinol phosphate + 2-Oxoglutarate <=> 3-(Imidazol-4-yl)-2-oxopropyl phosphate + L-Glutamate (R03243, EC 2.6.1.9). Catalysed by histidinol-phosphate aminotransferase: hisC (CHELV3228_0590).
8) L-Histidinol phosphate => L-Histidinol. L-Histidinol phosphate + H2O <=> L-Histidinol + Orthophosphate (R03013, EC 3.1.3.15). Catalysed by imidazoleglycerol-phosphate dehydratase / histidinol-phosphatase: hisBJ.
9) L-Histidinol => L-Histidinal. L-Histidinol + NAD+ <=> L-Histidinal + NADH + H+ (R03012, EC 1.1.1.23). Catalysed by histidinol dehydrogenase: hisD (CHELV3228_0252).
10) L-Histidinal => L-Histidine. L-Histidinal + H2O + NAD+ <=> L-Histidine + NADH + H+ (R01163, EC 1.1.1.23). Catalysed by histidinol dehydrogenase: hisD.

## Reaction sequence 3
1) Phosphoenolpyruvate + D-Erythrose 4-phosphate => 2-Dehydro-3-deoxy-D-arabino-heptonate 7-phosphate. Phosphoenolpyruvate + D-Erythrose 4-phosphate + H2O <=> 2-Dehydro-3-deoxy-D-arabino-heptonate 7-phosphate + Orthophosphate (R01826, EC 2.5.1.54). Catalysed by 3-deoxy-7-phosphoheptulonate synthase: aroG (CHELV3228_1171).
2) 2-Dehydro-3-deoxy-D-arabino-heptonate 7-phosphate => 3-Dehydroquinate. 2-Dehydro-3-deoxy-D-arabino-heptonate 7-phosphate <=> 3-Dehydroquinate + Orthophosphate (R03083, EC 4.2.3.4). Catalysed by 3-dehydroquinate synthase: aroB (CHELV3228_1362).
3) 3-Dehydroquinate => 3-Dehydroshikimate. 3-Dehydroquinate <=> 3-Dehydroshikimate + H2O (R03084, EC 4.2.1.10). Catalysed by 3-dehydroquinate dehydratase II: aroD (CHELV3228_1259).
4) 3-Dehydroshikimate => Shikimate. Shikimate + NADP+ <=> 3-Dehydroshikimate + NADPH + H+ (R02413, EC 1.1.1.25). Catalysed by shikimate dehydrogenase: aroE (CHELV3228_0736).
5) Shikimate => Shikimate 3-phosphate. ATP + Shikimate <=> ADP + Shikimate 3-phosphate (R02412, EC 2.7.1.71). Catalysed by shikimate kinase: aroK (CHELV3228_1600).
6) Shikimate 3-phosphate => 5-O-(1-Carboxyvinyl)-3-phosphoshikimate. Phosphoenolpyruvate + Shikimate 3-phosphate <=> Orthophosphate + 5-O-(1-Carboxyvinyl)-3-phosphoshikimate (R03460, EC 2.5.1.19). Catalysed by 3-phosphoshikimate 1-carboxyvinyltransferase: aroA (CHELV3228_1195).
7) 5-O-(1-Carboxyvinyl)-3-phosphoshikimate => Chorismate. 5-O-(1-Carboxyvinyl)-3-phosphoshikimate <=> Chorismate + Orthophosphate (R01714, EC 4.2.3.5). Catalysed by chorismate synthase: aroC (CHELV3228_1486).

## Reaction sequence 4
1) Chorismate => Anthranilate. Chorismate + Ammonia <=> Anthranilate + Pyruvate + H2O (R00985, EC 4.1.3.27). Catalysed by anthranilate synthase component I: trpE (CHELV3228_1103); anthranilate synthase/phosphoribosyltransferase: trpDG (CHELV3228_1104). Alternatively: Chorismate + L-Glutamine <=> Anthranilate + Pyruvate + L-Glutamate (R00986, EC 4.1.3.27). Catalysed by anthranilate synthase component I: trpE; anthranilate synthase/phosphoribosyltransferase: trpDG.
2) Anthranilate => N-(5-Phospho-D-ribosyl)anthranilate. N-(5-Phospho-D-ribosyl)anthranilate + Diphosphate <=> Anthranilate + 5-Phospho-alpha-D-ribose 1-diphosphate (R01073, EC 2.4.2.18). Catalysed by anthranilate synthase/phosphoribosyltransferase: trpDG.
3) N-(5-Phospho-D-ribosyl)anthranilate <=> 1-(2-Carboxyphenylamino)-1-deoxy-D-ribulose 5-phosphate (R03509, EC 5.3.1.24). Catalysed by phosphoribosylanthranilate isomerase: trpF (CHELV3228_1105).
4) 1-(2-Carboxyphenylamino)-1-deoxy-D-ribulose 5-phosphate => Indoleglycerol phosphate. 1-(2-Carboxyphenylamino)-1-deoxy-D-ribulose 5-phosphate <=> Indoleglycerol phosphate + CO2 + H2O (R03508, EC 4.1.1.48). Catalysed by indole-3-glycerol phosphate synthase: trpC (CHELV3228_0455).
5) Indoleglycerol phosphate => L-Tryptophan. L-Serine + Indoleglycerol phosphate <=> L-Tryptophan + D-Glyceraldehyde 3-phosphate + H2O (R02722, EC 4.2.1.20). Catalysed by tryptophan synthase alpha chain: trpA (CHELV3228_1107); tryptophan synthase beta chain: trpB (CHELV3228_1106).

## Reaction sequence 5
1) Glycerone phosphate <=> D-Glyceraldehyde 3-phosphate. D-Glyceraldehyde 3-phosphate <=> Glycerone phosphate (R01015, EC 5.3.1.1). Catalysed by triosephosphate isomerase (TIM): tpiA (CHELV3228_0163).
2) D-Glyceraldehyde 3-phosphate <=> 3-Phospho-D-glyceroyl phosphate. D-Glyceraldehyde 3-phosphate + Orthophosphate + NAD+ <=> 3-Phospho-D-glyceroyl phosphate + NADH + H+ (R01061, EC 1.2.1.12). Catalysed by glyceraldehyde 3-phosphate dehydrogenase (phosphorylating): gapA (CHELV3228_0161).
3) 3-Phospho-D-glyceroyl phosphate <=> 3-Phospho-D-glycerate. ATP + 3-Phospho-D-glycerate <=> ADP + 3-Phospho-D-glyceroyl phosphate (R01512, EC 2.7.2.3). Catalysed by phosphoglycerate kinase: pgk (CHELV3228_0162).
4) 3-Phospho-D-glycerate <=> 2-Phospho-D-glycerate. 2-Phospho-D-glycerate <=> 3-Phospho-D-glycerate (R01518, EC 5.4.2.12). Catalysed by 2,3-bisphosphoglycerate-independent phosphoglycerate mutase: pgm (CHELV3228_1239).
5) 2-Phospho-D-glycerate <=> Phosphoenolpyruvate. 2-Phospho-D-glycerate <=> Phosphoenolpyruvate + H2O (R00658, EC 4.2.1.11). Catalysed by enolase 1/2/3: eno (CHELV3228_0093).
6) Phosphoenolpyruvate => Pyruvate. ATP + Pyruvate <=> ADP + Phosphoenolpyruvate (R00200, EC 2.7.1.40). Catalysed by pyruvate kinase: pykF (CHELV3228_0749).

## Reaction sequence 6
1) L-Aspartate => 4-Phospho-L-aspartate. Reaction R00480 (lysC), as in step 1 of reaction sequence 1.
2) 4-Phospho-L-aspartate => L-Aspartate 4-semialdehyde. Reaction R02291 (asd), as in step 2 of reaction sequence 1.
3) L-Aspartate 4-semialdehyde => L-Homoserine. L-Homoserine + NAD+ <=> L-Aspartate 4-semialdehyde + NADH + H+ (R01773, EC 1.1.1.3). Catalysed by homoserine dehydrogenase: hom (CHELV3228_1492). Alternatively: L-Homoserine + NADP+ <=> L-Aspartate 4-semialdehyde + NADPH + H+ (R01775, EC 1.1.1.3). Catalysed by homoserine dehydrogenase: hom.
4) L-Homoserine => O-Phospho-L-homoserine. ATP + L-Homoserine <=> ADP + O-Phospho-L-homoserine (R01771, EC 2.7.1.39). Catalysed by homoserine kinase: thrB (CHELV3228_0273).
5) O-Phospho-L-homoserine => L-Threonine. O-Phospho-L-homoserine + H2O <=> L-Threonine + Orthophosphate (R01466, EC 4.2.3.1). Catalysed by threonine synthase: thrC (CHELV3228_1430).

## Reaction sequence 7
1) D-Fructose 6-phosphate + D-Glyceraldehyde 3-phosphate <=> D-Erythrose 4-phosphate + D-Xylulose 5-phosphate (R01067, EC 2.2.1.1). Catalysed by transketolase: tkt (CHELV3228_0286).
2) D-Erythrose 4-phosphate + D-Fructose 6-phosphate <=> Sedoheptulose 7-phosphate + D-Glyceraldehyde 3-phosphate. Sedoheptulose 7-phosphate + D-Glyceraldehyde 3-phosphate <=> D-Erythrose 4-phosphate + D-Fructose 6-phosphate (R08575, EC 2.2.1.2). Catalysed by transaldolase: tal (CHELV3228_1392).
3) Sedoheptulose 7-phosphate + D-Glyceraldehyde 3-phosphate <=> D-Ribose 5-phosphate + D-Xylulose 5-phosphate (R01641, EC 2.2.1.1). Catalysed by transketolase: tkt.
4) D-Xylulose 5-phosphate <=> D-Ribulose 5-phosphate. D-Ribulose 5-phosphate <=> D-Xylulose 5-phosphate (R01529, EC 5.1.3.1). Catalysed by ribulose-phosphate 3-epimerase: rpe (CHELV3228_0845).
5) D-Ribulose 5-phosphate <=> D-Ribose 5-phosphate. D-Ribose 5-phosphate <=> D-Ribulose 5-phosphate (R01056, EC 5.3.1.6). Catalysed by ribose 5-phosphate isomerase B: rpiB (CHELV3228_1249).

## Reaction sequence 8
1) 3-Phospho-D-glycerate <=> 3-Phosphonooxypyruvate. 3-Phospho-D-glycerate + NAD+ <=> 3-Phosphonooxypyruvate + NADH + H+ (R01513, EC 1.1.1.95). Catalysed by D-3-phosphoglycerate dehydrogenase / 2-oxoglutarate reductase: serA (CHELV3228_1199).
2) 3-Phosphonooxypyruvate <=> O-Phospho-L-serine. O-Phospho-L-serine + 2-Oxoglutarate <=> 3-Phosphonooxypyruvate + L-Glutamate (R04173, EC 2.6.1.52). Catalysed by phosphoserine aminotransferase: serC (CHELV3228_0599).
3) O-Phospho-L-serine => L-Serine. O-Phospho-L-serine + H2O <=> L-Serine + Orthophosphate (R00582, EC 3.1.3.3). Catalysed by phosphoserine phosphatase: serB (CHELV3228_1393).

## Reaction sequence 9
1) Oxaloacetate + Acetyl-CoA => Citrate. Citrate + CoA <=> Acetyl-CoA + H2O + Oxaloacetate (R00351, EC 2.3.3.1). Catalysed by citrate synthase: gltA (CHELV3228_0086).
2) Citrate => Isocitrate. Citrate <=> cis-Aconitate + H2O (R01325, EC 4.2.1.3). Catalysed by aconitate hydratase 2 / 2-methylisocitrate dehydratase: acnB (CHELV3228_0929). Then: Isocitrate <=> cis-Aconitate + H2O (R01900, EC 4.2.1.3). Catalysed by aconitate hydratase 2 / 2-methylisocitrate dehydratase: acnB. Alternatively: Citrate <=> Isocitrate (R01324, EC 4.2.1.3). Catalysed by aconitate hydratase 2 / 2-methylisocitrate dehydratase: acnB.
3) Isocitrate => 2-Oxoglutarate. Isocitrate + NADP+ <=> Oxalosuccinate + NADPH + H+ (R01899, EC 1.1.1.42). Catalysed by isocitrate dehydrogenase: icd (CHELV3228_0909). Then: Oxalosuccinate <=> 2-Oxoglutarate + CO2 (R00268, EC 1.1.1.42). Catalysed by isocitrate dehydrogenase: icd. Alternatively: Isocitrate + NADP+ <=> 2-Oxoglutarate + CO2 + NADPH + H+ (R00267, EC 1.1.1.42). Catalysed by isocitrate dehydrogenase: icd.

## Reaction sequence 10
1) Carbamoyl phosphate + L-Ornithine => L-Citrulline. Carbamoyl phosphate + L-Ornithine <=> Orthophosphate + L-Citrulline (R01398, EC 2.1.3.3). Catalysed by ornithine carbamoyltransferase: argF (CHELV3228_1551).
2) L-Citrulline + L-Aspartate => N-(L-Arginino)succinate. ATP + L-Citrulline + L-Aspartate <=> AMP + Diphosphate + N-(L-Arginino)succinate (R01954, EC 6.3.4.5). Catalysed by argininosuccinate synthase: argG (CHELV3228_0818).
3) N-(L-Arginino)succinate => L-Arginine + Fumarate. N-(L-Arginino)succinate <=> Fumarate + L-Arginine (R01086, EC 4.3.2.1). Catalysed by argininosuccinate lyase: argH (CHELV3228_1408).

## Reaction sequence 11 (genes listed for only part of it)
1) L-Aspartate => 4-Phospho-L-aspartate. Reaction R00480 (lysC), as in step 1 of reaction sequence 1.
2) 4-Phospho-L-aspartate => L-Aspartate 4-semialdehyde. Reaction R02291 (asd), as in step 2 of reaction sequence 1.
3) L-Aspartate 4-semialdehyde => L-Homoserine. Reaction R01773 (hom), as in step 3 of reaction sequence 6. Alternatively: Reaction R01775 (hom), as in step 3 of reaction sequence 6.
4) L-Homoserine => O-Succinyl-L-homoserine. Reaction R01777. No gene is listed for this step.
5) O-Succinyl-L-homoserine => L-Cystathionine. Reaction R03260. No gene is listed for this step.
6) From the product of step 3: L-Homoserine => O-Phospho-L-homoserine. Reaction R01771 (thrB), as in step 4 of reaction sequence 6.
7) O-Phospho-L-homoserine => L-Cystathionine. Reaction R13363. No gene is listed for this step.
8) L-Cystathionine => L-Homocysteine. L-Cystathionine + H2O <=> L-Homocysteine + Ammonia + Pyruvate (R01286, EC 4.4.1.13). Catalysed by cysteine-S-conjugate beta-lyase: metC (CHELV3228_0885).
9) L-Homocysteine => L-Methionine. 5-Methyltetrahydropteroyltri-L-glutamate + L-Homocysteine <=> Tetrahydropteroyltri-L-glutamate + L-Methionine (R04405, EC 2.1.1.14). Catalysed by 5-methyltetrahydropteroyltriglutamate--homocysteine methyltransferase: metE (CHELV3228_0187).

## Reaction sequence 12 (genes listed for only part of it)
1) Pyruvate => (S)-2-Acetolactate. Reaction R00226. No gene is listed for this step.
2) (S)-2-Acetolactate <=> 3-Hydroxy-3-methyl-2-oxobutanoic acid (R05071, EC 1.1.1.86). Catalysed by ketol-acid reductoisomerase: ilvC (CHELV3228_0871).
3) 3-Hydroxy-3-methyl-2-oxobutanoic acid => (R)-2,3-Dihydroxy-3-methylbutanoate. (R)-2,3-Dihydroxy-3-methylbutanoate + NADP+ <=> 3-Hydroxy-3-methyl-2-oxobutanoic acid + NADPH + H+ (R04440, EC 1.1.1.86). Catalysed by ketol-acid reductoisomerase: ilvC.
Alternative to steps 2-3: (S)-2-Acetolactate => (R)-2,3-Dihydroxy-3-methylbutanoate. (R)-2,3-Dihydroxy-3-methylbutanoate + NADP+ <=> (S)-2-Acetolactate + NADPH + H+ (R04439, EC 1.1.1.86). Catalysed by ketol-acid reductoisomerase: ilvC.
4) (R)-2,3-Dihydroxy-3-methylbutanoate => 3-Methyl-2-oxobutanoic acid. Reaction R04441. No gene is listed for this step.
5) 3-Methyl-2-oxobutanoic acid <=> L-Valine. L-Valine + 2-Oxoglutarate <=> 3-Methyl-2-oxobutanoic acid + L-Glutamate (R01214, EC 2.6.1.42). Catalysed by branched-chain amino acid aminotransferase: ilvE (CHELV3228_1634).
6) New starting compound: 2-Oxobutanoate => (S)-2-Aceto-2-hydroxybutanoate. Reaction R08648. No gene is listed for this step.
7) (S)-2-Aceto-2-hydroxybutanoate <=> (R)-3-Hydroxy-3-methyl-2-oxopentanoate (R05069, EC 1.1.1.86). Catalysed by ketol-acid reductoisomerase: ilvC.
8) (R)-3-Hydroxy-3-methyl-2-oxopentanoate => (R)-2,3-Dihydroxy-3-methylpentanoate. (R)-2,3-Dihydroxy-3-methylpentanoate + NADP+ <=> (R)-3-Hydroxy-3-methyl-2-oxopentanoate + NADPH + H+ (R05068, EC 1.1.1.86). Catalysed by ketol-acid reductoisomerase: ilvC.
9) (R)-2,3-Dihydroxy-3-methylpentanoate => (S)-3-Methyl-2-oxopentanoic acid. Reaction R05070. No gene is listed for this step.
10) (S)-3-Methyl-2-oxopentanoic acid <=> L-Isoleucine. L-Isoleucine + 2-Oxoglutarate <=> (S)-3-Methyl-2-oxopentanoic acid + L-Glutamate (R02199, EC 2.6.1.42). Catalysed by branched-chain amino acid aminotransferase: ilvE.

## Reaction sequence 13 (genes listed for only part of it)
1) L-Glutamate => N-Acetyl-L-glutamate. Acetyl-CoA + L-Glutamate <=> CoA + N-Acetyl-L-glutamate (R00259, EC 2.3.1.1). Catalysed by N-acetylglutamate synthase: argO (CHELV3228_0015).
2) N-Acetyl-L-glutamate => N-Acetyl-L-glutamate 5-phosphate. ATP + N-Acetyl-L-glutamate <=> ADP + N-Acetyl-L-glutamate 5-phosphate (R02649, EC 2.7.2.8). Catalysed by acetylglutamate kinase: argB (CHELV3228_0014).
3) N-Acetyl-L-glutamate 5-phosphate => N-Acetyl-L-glutamate 5-semialdehyde. N-Acetyl-L-glutamate 5-semialdehyde + Orthophosphate + NADP+ <=> N-Acetyl-L-glutamate 5-phosphate + NADPH + H+ (R03443, EC 1.2.1.38). Catalysed by N-acetyl-gamma-glutamyl-phosphate reductase: argC (CHELV3228_0016).
4) N-Acetyl-L-glutamate 5-semialdehyde => N-Acetylornithine. N-Acetylornithine + 2-Oxoglutarate <=> N-Acetyl-L-glutamate 5-semialdehyde + L-Glutamate (R02283, EC 2.6.1.11). Catalysed by acetylornithine/N-succinyldiaminopimelate aminotransferase: argD.
5) N-Acetylornithine + Carbamoyl phosphate => N-Acetyl-L-citrulline. Reaction R07245. No gene is listed for this step.
6) N-Acetyl-L-citrulline => L-Citrulline. Reaction R09107. No gene is listed for this step.
7) L-Citrulline + L-Aspartate => N-(L-Arginino)succinate. Reaction R01954 (argG), as in step 2 of reaction sequence 10.
8) N-(L-Arginino)succinate => L-Arginine + Fumarate. Reaction R01086 (argH), as in step 3 of reaction sequence 10.

## Reaction sequence 14
1) Chorismate <=> Prephenate (R01715, EC 5.4.99.5). Catalysed by chorismate mutase / prephenate dehydratase: pheA (CHELV3228_1236).
2) Prephenate => 3-(4-Hydroxyphenyl)pyruvate. Prephenate + NAD+ <=> 3-(4-Hydroxyphenyl)pyruvate + CO2 + NADH + H+ (R01728, EC 1.3.1.12). Catalysed by prephenate dehydrogenase: tyrA (CHELV3228_0269).
3) 3-(4-Hydroxyphenyl)pyruvate => L-Tyrosine. L-Tyrosine + 2-Oxoglutarate <=> 3-(4-Hydroxyphenyl)pyruvate + L-Glutamate (R00734, EC 2.6.1.1, 2.6.1.9). Catalysed by aspartate aminotransferase: aspB (CHELV3228_1250); histidinol-phosphate aminotransferase: hisC.

## Further reactions
L-Methionine => S-Adenosyl-L-methionine. Orthophosphate + Diphosphate + S-Adenosyl-L-methionine <=> ATP + L-Methionine + H2O (R00177, EC 2.5.1.6). Catalysed by S-adenosylmethionine synthetase: metK (CHELV3228_1783).
S-Ribosyl-L-homocysteine => L-Homocysteine. S-Ribosyl-L-homocysteine <=> (S)-4,5-Dihydroxypentane-2,3-dione + L-Homocysteine (R01291, EC 4.4.1.21). Catalysed by S-ribosylhomocysteine lyase: luxS (CHELV3228_0188).
D-Fructose 1,6-bisphosphate <=> D-Glyceraldehyde 3-phosphate. D-Fructose 1,6-bisphosphate <=> Glycerone phosphate + D-Glyceraldehyde 3-phosphate (R01068, EC 4.1.2.13). Catalysed by fructose-bisphosphate aldolase, class II: fbaA (CHELV3228_1579).
(S)-1-Pyrroline-5-carboxylate => L-Proline. L-Proline + NADP+ <=> (S)-1-Pyrroline-5-carboxylate + NADPH + H+ (R01251, EC 1.5.1.2). Catalysed by pyrroline-5-carboxylate reductase: proC (CHELV3228_0431).
Prephenate => Phenylpyruvate. Prephenate <=> Phenylpyruvate + H2O + CO2 (R01373, EC 4.2.1.51). Catalysed by chorismate mutase / prephenate dehydratase: pheA.
Phenylpyruvate => L-Phenylalanine. L-Phenylalanine + 2-Oxoglutarate <=> Phenylpyruvate + L-Glutamate (R00694, EC 2.6.1.1, 2.6.1.9). Catalysed by aspartate aminotransferase: aspB; histidinol-phosphate aminotransferase: hisC.
L-Arogenate => L-Phenylalanine. L-Arogenate <=> L-Phenylalanine + H2O + CO2 (R00691, EC 4.2.1.51). Catalysed by chorismate mutase / prephenate dehydratase: pheA.
D-Ribose 5-phosphate => 5-Phospho-alpha-D-ribose 1-diphosphate. ATP + D-Ribose 5-phosphate <=> AMP + 5-Phospho-alpha-D-ribose 1-diphosphate (R01049, EC 2.7.6.1). Catalysed by ribose-phosphate pyrophosphokinase: prs (CHELV3228_1427).
Pyruvate => Oxaloacetate. ATP + Pyruvate + HCO3- <=> ADP + Orthophosphate + Oxaloacetate (R00344, EC 6.4.1.1). Catalysed by pyruvate carboxylase subunit A: pycA (CHELV3228_1436); pyruvate carboxylase subunit B: pycB (CHELV3228_1406).
3-Methyl-2-oxobutanoic acid => alpha-Isopropylmalate. alpha-Isopropylmalate + CoA <=> Acetyl-CoA + 3-Methyl-2-oxobutanoic acid + H2O (R01213, EC 2.3.3.13). Catalysed by 2-isopropylmalate synthase: CHELV3228_1465.
L-Aspartate <=> Oxaloacetate. L-Aspartate + 2-Oxoglutarate <=> Oxaloacetate + L-Glutamate (R00355, EC 2.6.1.1). Catalysed by aspartate aminotransferase: aspB.
L-Glutamate => L-Glutamine. ATP + L-Glutamate + Ammonia <=> ADP + Orthophosphate + L-Glutamine (R00253, EC 6.3.1.2). Catalysed by glutamine synthetase: glnA (CHELV3228_1187).
L-Glutamine => L-Glutamate. 2 L-Glutamate + NADP+ <=> L-Glutamine + 2-Oxoglutarate + NADPH + H+ (R00114, EC 1.4.1.13). Catalysed by glutamate synthase (NADPH) large chain: gltB (CHELV3228_0029); glutamate synthase (NADPH) small chain: gltD (CHELV3228_0012).
Glycine <=> L-Serine. 5,10-Methylenetetrahydrofolate + Glycine + H2O <=> Tetrahydrofolate + L-Serine (R00945, EC 2.1.2.1). Catalysed by glycine hydroxymethyltransferase: glyA (CHELV3228_0739).
(S)-1-Pyrroline-5-carboxylate => L-Proline. L-Proline + NAD+ <=> (S)-1-Pyrroline-5-carboxylate + NADH + H+ (R01248, EC 1.5.1.2). Catalysed by pyrroline-5-carboxylate reductase: proC.
L-Histidinol => L-Histidine. L-Histidinol + 2 NAD+ + H2O <=> L-Histidine + 2 NADH + 2 H+ (R01158, EC 1.1.1.23). Catalysed by histidinol dehydrogenase: hisD.
L-Leucine <=> 4-Methyl-2-oxopentanoate. L-Leucine + 2-Oxoglutarate <=> 4-Methyl-2-oxopentanoate + L-Glutamate (R01090, EC 2.6.1.42). Catalysed by branched-chain amino acid aminotransferase: ilvE.

This pathway is Biosynthesis of amino acids - Campylobacter helveticus.
KEGG pathway chv01230
Class: Pathway map

This map presents a modular architecture of the biosynthesis pathways of twenty amino acids, which may be viewed as consisting of the core part and its extensions. The core part is the KEGG module for conversion of three-carbon compounds from glyceraldehyde-3P to pyruvate, together with the pathways around serine and glycine. This KEGG module is the most conserved one in the KEGG MODULE database and is found in almost all the completely sequenced genomes. The extensions are the pathways containing the reaction modules RM001, RM033, RM032, and RM002 for biosynthesis of branched-chain amino acids (left) and basic amino acids (bottom), and the pathways for biosynthesis of histidine and aromatic amino acids (top right). It is interesting to note that the so-called essential amino acids that cannot be synthesized in human and other organisms generally appear in these extensions. Furthermore, the bottom extension of basic amino acids appears to be most divergent containing multiple pathways for lysine biosynthesis and multiple gene sets for arginine biosynthesis.

## Modules complete in this genome
Serine biosynthesis, glycerate-3P => serine (M00020)
Shikimate pathway, phosphoenolpyruvate + erythrose-4P => chorismate (M00022)
Tryptophan biosynthesis, chorismate => tryptophan (M00023)
Histidine biosynthesis, PRPP => histidine (M00026)
Citrate cycle, first carbon oxidation, oxaloacetate => 2-oxoglutarate (M00010)
Glycolysis, core module involving three-carbon compounds (M00002)
PRPP biosynthesis, ribose-5P => PRPP (M00005)
Pentose phosphate pathway, non-oxidative phase, fructose-6P => ribose-5P (M00007)
Lysine biosynthesis, succinyl-DAP pathway, aspartate => lysine (M00016)
Threonine biosynthesis, aspartate => homoserine => threonine (M00018)
Arginine biosynthesis, ornithine => arginine (M00844)
